SRR9275370.asm1 (Gibbons-Lab/2021_microbiome_course_data), a genome-scale metabolic model of an organism or community that the file does not name: subsystems with one or two reactions
The model file names no subsystems; reactions are grouped by the subsystem or pathway that their identifiers have in BiGG, VMH, KEGG or MetaCyc, so a group may be only a fragment of its pathway.

1 2 Propanediol Catabolism
1. R Propane 1 2 diol dehydratase (12PPDRDH)
   (R)-Propane-1,2-diol → H2O + Propanal  (cytosol)

Pantothenate and CoA biosynthesis
1. 2-dehydropantoate formaldehyde-lyase (3-methyl-2-oxobutanoate-forming) (2DHPFALDL), EC 2.1.2.11, 4.1.2.12
   2-Dehydropantoate ⇌ 3-Methyl-2-oxobutanoate + Formaldehyde  (cytosol)

Ubiquinone and other terpenoid-quinone biosynthesis
1. 2 succinyl 6 hydroxy 2 4 cyclohexadiene 1 carboxylate synthase (2S6HCCi), EC 2.2.1.9, 2.5.1.64, 4.1.1.71, 4.1.3.-, 4.2.99.20
   2-Oxoglutarate + H+ + Isochorismate ⇌ 2-Succinyl-6-hydroxy-2,4-cyclohexadiene-1-carboxylate + CO2 + Pyruvate  (cytosol)
2. R05611 (OPP)
   All-trans-Heptaprenyl diphosphate + Isopentenyl diphosphate → All-trans-Octaprenyl diphosphate + Diphosphate  (cytosol)

Aromatic Compounds Degradation, B Ketoadipate pathway
1. 3-oxoadipate CoA-transferase (3OADPCOAT), EC 2.8.3.6
   3-Oxoadipate + Succinyl-CoA → 3-Oxoadipyl-CoA + Succinate  (cytosol)

Benzoate degradation
1. 3-oxoadipyl-CoA thiolase (3OXCOAT), EC 2.3.1.16, 2.3.1.174
   Coenzyme A + 3-Oxoadipyl-CoA → Acetyl-CoA + Succinyl-CoA  (cytosol)

Urea cycle and metabolism of amino groups
1. 4-Aminobutyraldehyde:NAD+ oxidoreductase (4ABUTD), EC 1.2.1.3
   4-Aminobutanal + H2O + Nicotinamide adenine dinucleotide phosphate ⇌ 4-Aminobutanoate + 2 H+ + Nicotinamide adenine dinucleotide phosphate - reduced  (cytosol)
   Genes: k141_11_41

Aromatic Acid Breakdown
1. Aldehyde dehydrogenase  4 hydroxyphenylacetaldehyde  NAD (4HALDD), EC 1.2.1.53
   4-Hydroxyphenylacetaldehyde + H2O + Nicotinamide adenine dinucleotide ⇌ 4-Hydroxyphenylacetate + 2 H+ + Nicotinamide adenine dinucleotide - reduced  (cytosol)
   Genes: k141_11_41

Aminosugars metabolism
1. Phosphoacetylglucosamine mutase (ACGAMPM), EC 5.4.2.3
   N-Acetyl-D-glucosamine 6-phosphate ⇌ N-Acetyl-D-glucosamine 1-phosphate  (cytosol)
   Genes: k141_70_5

Selenoamino acid metabolism
1. O3-Acetyl-L-serine acetate-lyase (adding hydrogen sulfide), cytosol (ACSERL), EC 2.5.1.47
   O-Acetyl-L-serine + Selenide → Acetate + Selenocysteine  (cytosol)
   Genes: k141_29_2
2. Selenocysteine lyase (nadph) (SELCYSLY3)
   Nicotinamide adenine dinucleotide phosphate - reduced + Selenocysteine → L-Alanine + Nicotinamide adenine dinucleotide phosphate + Selenide  (cytosol)
   Genes: k141_56_35

Alternate Carbon, Butanediol Metabolism
1. Acetoin dehydrogenase (ACTD2)
   R Acetoin + Coenzyme A + Nicotinamide adenine dinucleotide → Acetaldehyde + Acetyl-CoA + H+ + Nicotinamide adenine dinucleotide - reduced  (cytosol)
   Genes: k141_19_6

Pyruvate Met
1. Acylphosphatase (2) (ACYP_2), EC 3.6.1.7
   Acetyl phosphate + H2O → Acetate + H+ + Phosphate  (cytosol)
   Genes: k141_0_36

Lysine biosynthesis
1. E N-acetyl-L,L-diaminopimelate aminotransferase (ADAPAT), EC 2.6.1.-
   L-Glutamate + N-Acetyl-L-2-amino-6-oxopimelate ⇌ 2-Oxoglutarate + N6-Acetyl-LL-2,6-diaminoheptanedioate  (cytosol)
   Genes: k141_46_83
2. N-acetyl-L,L-diaminopimelate deacetylase (DAPDA), EC 3.5.1.47
   H2O + N6-Acetyl-LL-2,6-diaminoheptanedioate ⇌ LL-2,6-Diaminoheptanedioate + Acetate  (cytosol)
   Genes: k141_55_30

aminophosphonate metabolism
1. 2 aminoethylphosphonate pyruvate transaminase (AEPPYRTA), EC 2.6.1.37
   2-Aminoethylphosphonate + Pyruvate → Phosphonoacetaldehyde + L-Alanine + H+  (cytosol)

Coenzymes and prosthetic groups
1. 4 amino 5 hydroxymethyl 2 methylpyrimidine synthetase (AHMMPS_1)
   5-amino-1-(5-phospho-D-ribosyl)imidazole + H2O → 4-Amino-5-hydroxymethyl-2-methylpyrimidine + Glycolaldehyde + 0.5 O2 + Phosphate  (cytosol)
   Genes: k141_16_16

Amino acid metabolism: Cysteine and Methionine metabolism
1. O-aceytlhomoserine thiol lyase (AHSERL2_1)
   O Acetyl L homoserine + Hydrogen sulfide → Acetate + L-Homocysteine + H+  (cytosol)
   Genes: k141_55_52

IMP Biosynthesis
1. Phosphoribosylaminoimidazole carboxylase (AIRCr), EC 4.1.1.21
   5-amino-1-(5-phospho-D-ribosyl)imidazole + CO2 ⇌ 5-amino-1-(5-phospho-D-ribosyl)imidazole-4-carboxylate + H+  (cytosol)
   Genes: k141_11_46 or k141_11_47 or (k141_11_46 and k141_11_47)

Stickland Reaction
1. Branched-chain-amino-acid transaminase (ILETA2)
   (S)-3-Methyl-2-oxopentanoate + L-Glutamate ⇌ 2-Oxoglutarate + L-Isoleucine  (cytosol)
   Genes: k141_56_52
2. D-alanine transaminase (ALATA_D), EC 2.6.1.21
   2-Oxoglutarate + D-Alanine ⇌ D-Glutamate + Pyruvate  (cytosol)
   Genes: k141_68_7

Glycerolipid metabolism
1. Alcohol dehydrogenase  glycerol  NADP (ALCD19y), EC 1.1.1.2, 1.1.1.21, 1.1.1.372, 1.1.1.72
   D-Glyceraldehyde + H+ + Nicotinamide adenine dinucleotide phosphate - reduced ⇌ Glycerol + Nicotinamide adenine dinucleotide phosphate  (cytosol)
   Genes: k141_0_38 or k141_11_29 or k141_31_21 or k141_33_16 or k141_47_5
2. D-Glyceraldehyde dehydrogenase (GLYALDDr), EC 1.2.1.3
   D-Glyceraldehyde + H2O + Nicotinamide adenine dinucleotide → (R)-Glycerate + 2 H+ + Nicotinamide adenine dinucleotide - reduced  (cytosol)
   Genes: k141_11_41

Lysine degradation
1. ALDH_1
   H2O + (S)-Methylmalonate semialdehyde + Nicotinamide adenine dinucleotide ⇌ 2 H+ + Methylmalonate + Nicotinamide adenine dinucleotide - reduced  (cytosol)
2. GCDH
   Glutaryl-CoA mitochondria ⇌ Crotonoyl-CoA + CO2 + H+  (cytosol)

Other Amino Acid Metabolism
1. Amidase (AMID4), EC 3.5.1.4
   Acetamide + H2O → Acetate + Ammonium  (cytosol)
   Genes: k141_22_10 or k141_42_66
2. Choline dehydrogenase (CHOLD), EC 1.1.1.1
   Choline + Nicotinamide adenine dinucleotide → Betaine aldehyde + H+ + Nicotinamide adenine dinucleotide - reduced  (cytosol)
   Genes: k141_31_21 or k141_47_5

Ubiquinone Biosynthesis
1. S-adenosylmethione:2-demthylmenaquinone methyltransferase (menaquinone 8) (AMMQT8)
   2-Demethylmenaquinone 8 + S-Adenosyl-L-methionine + H+ → S-Adenosyl-L-homocysteine + Menaquinol 8  (cytosol)

Phenylalanine, tyrosine and tryptophan biosynthesis
1. Anthranilate synthase 2 (ANS2), EC 4.1.3.27
   Chorismate + Ammonium → Anthranilate + H2O + H+ + Pyruvate  (cytosol)
   Genes: k141_27_9 or k141_64_23 or (k141_27_9 and k141_64_23)

beta-Alanine metabolism
1. B alanine pyruvate aminotransferase (APATr), EC 2.6.1.18
   Beta-Alanine + Pyruvate ⇌ L-Alanine + Malonate semialdehyde  (cytosol)
   Genes: k141_24_10

Cofactor and Prosthetic Group Biosynthesis, Pantothenate and CoA Biosynthesis
1. ATP:pantetheine-4'-phosphate adenylyltransferase (APPAT), EC 2.7.7.3
   ATP + H+ + Pantetheine 4'-phosphate → Dephospho-CoA + Diphosphate  (cytosol)
   Genes: k141_22_13

Alternate Carbon and Nitrogen source, Dipeptide Metabolism
1. Beta Alaninamide amidohydrolase (BALAMDAH)
   Beta Alaninamide + H2O → Beta-Alanine + Ammonium  (cytosol)
   Genes: k141_22_10

Cell Envelope Biosynthesis, Cellulose Metabolism
1. Beta glucosidase  periplasmic (BGLApp)
   Cellobiose + H2O → 2 D-Glucose  (periplasm)
   Genes: k141_39_4

Other function
1. Choline dehydrogenase  FAD dependent (CHOLD2), EC 1.1.99.1
   Choline + Flavin adenine dinucleotide oxidized → Betaine aldehyde + Flavin adenine dinucleotide reduced  (cytosol)
   Genes: k141_54_15

Carbon metabolism
1. MNXR26399 (COCO2)
   Carbon monoxide + 2 Oxidized ferredoxin + H2O ⇌ CO2 + 2 Reduced ferredoxin + 2 H+  (cytosol)

Membrane bioenergetics
1. Menaquinol oxidase  71 protons (CYTB_B2)
   2 H+ [cytosol] + Menaquinol 7 [cytosol] + 0.5 O2 [cytosol] → H2O [cytosol] + 2 H+ [extracellular space] + Menaquinone 7 [cytosol]
   Genes: k141_45_1
2. FMN reductase  NADPH dependent (FMNRy)
   FMN C17H19N4O9P + H+ + Nicotinamide adenine dinucleotide phosphate - reduced → Flavin mononucleotide reduced C17H21N4O9P + Nicotinamide adenine dinucleotide phosphate  (cytosol)

Alternate Carbon and Nitrogen source, Ectoine Metabolism
1. DABA aminotransferase (DABAAT2)
   L-2,4-Diaminobutanoate + 2-Oxoglutarate + H+ ⇌ L-Aspartate 4-semialdehyde + L-Glutamate  (cytosol)
   Genes: k141_24_10

One carbon pool by folate
1. Dihydrofolate reductase (NAD+) (DHFR2i), EC 1.5.1.3
   7,8-Dihydrofolate + H+ + Nicotinamide adenine dinucleotide - reduced → Nicotinamide adenine dinucleotide + 5,6,7,8-Tetrahydrofolate  (cytosol)
   Genes: k141_31_13
2. Glycine cleavage complex (GCCb), EC 2.1.2.10
   S Aminomethyldihydrolipoylprotein CH6NS2X + 5,6,7,8-Tetrahydrofolate → Dihydrolipolprotein H2S2X + 5,10-Methylenetetrahydrofolate + Ammonium  (cytosol)

Alternate Carbon, Ascorbate and Aldarate Metabolism
1. 2 5 diketo D gluconate reductase (DKGLCNR3)
   2,5-diketo-D-gluconate + H+ + Nicotinamide adenine dinucleotide phosphate - reduced → 2-Dehydro-D-gluconate + Nicotinamide adenine dinucleotide phosphate  (cytosol)
   Genes: k141_0_38
2. Glucoronate dehydrogenase (GLCURDH)
   D-Glucuronate + H2O + Nicotinamide adenine dinucleotide ⇌ D-Glucarate + 2 H+ + Nicotinamide adenine dinucleotide - reduced  (cytosol)

Methionine Salvage
1. Enolase-phosphatase E1 (ENOPH), EC 3.1.3.77
   2,3-diketo-5-methylthio-1-phosphopentane + H2O → 1,2-Dihydroxy-5-(methylthio)pent-1-en-3-one + Phosphate  (cytosol)

Cholesterol metabolism
1. Farnesyltranstransferase (FRTT), EC 2.5.1.29
   Farnesyl diphosphate + Isopentenyl diphosphate → Geranylgeranyl diphosphate + Diphosphate  (cytosol)
   Genes: k141_16_30 or k141_68_2
2. Hydroxymethylglutaryl CoA synthase (HMGCOAS), EC 2.3.3.10
   Acetoacetyl-CoA + Acetyl-CoA + H2O → Coenzyme A + H+ + Hydroxymethylglutaryl CoA  (cytosol)

Energy Production and Conversion
1. Glyceraldehyde-3-phosphate dehydrogenase (GAPD_1)
   Glyceraldehyde 3-phosphate + Nicotinamide adenine dinucleotide + Phosphate → 3-Phospho-D-glyceroyl phosphate + Nicotinamide adenine dinucleotide - reduced + H+  (cytosol)
   Genes: k141_4_48

Glucan Metabolism
1. Glucan hydrolysis by beta-1,4- and beta-1,3 glucosidase (GLS)
   Beta-1,3/1,4-glucan (Barley, n=4, Glc beta1->3,4 Glc) + 3 H2O → 4 D-Glucose  (cytosol)
   Genes: k141_39_4
2. Glucan hydrolysis by beta-1,4- and beta-1,3 glucosidase (GLS2)
   Beta-1,3/1,4-glucan (Barley, n=6, Glc beta1->3,4 Glc) + 5 H2O → 6 D-Glucose  (cytosol)
   Genes: k141_39_4

Glutathione metabolism
1. Glutathione peridoxase (GTHPi), EC 1.11.1.9
   2 Reduced glutathione + Hydrogen peroxide → Oxidized glutathione + 2 H2O  (cytosol)
   Genes: k141_24_2

Lipids
1. 3 hydroxyacyl CoA dehydrogenase (HACOADr)
   3-Hydroxy-2-methylpropanoate + Nicotinamide adenine dinucleotide → H+ + S Methylmalonate semialdehyde + Nicotinamide adenine dinucleotide - reduced  (cytosol)
2. B-ketoacyl synthetase (n-C14:0) (KAS2), EC 2.3.1.41
   Acetyl-CoA + 17 H+ + 6 Malonyl CoA + 12 Nicotinamide adenine dinucleotide phosphate - reduced → 6 CO2 + 7 Coenzyme A + 5 H2O + 12 Nicotinamide adenine dinucleotide phosphate + Tetradecanoate (n-C14:0)  (cytosol)
   Genes: k141_60_22

Phenylacetyl-CoA pathway
1. 3-hydroxyadipyl-CoA dehydrogenase (HADPCOADH)
   (3S)-3-Hydroxyadipyl-CoA → Hydrogen + 3-Oxoadipyl-CoA  (cytosol)
   Genes: k141_16_73

Sulfite metabolism
1. 3-Mercaptopyruvate:Cyanide Sulfurtransferase (HMR_6515)
   Mercaptopyruvate + Sulfite → Pyruvate + Thiosulfate  (cytosol)

Aromatic Compounds Degradation, Toluene Pathway
1. 4-hydroxy-2-oxopentanoate aldolase(p-xylene) (HOPNTAL2), EC 4.1.2.n4, 4.1.3.39, 4.1.3.43
   4-Hydroxy-2-oxohexanoic acid → Propanal + Pyruvate  (cytosol)

Energy Metabolism
1. Hydrogenase (menaquinone8: 2 protons) (HYD2)
   Hydrogen [cytosol] + 2 H+ [cytosol] + Menaquinone 8 [cytosol] → 2 H+ [extracellular space] + Menaquinol 8 [cytosol]

Citrate cycle (TCA cycle)
1. Isocitrate dehydrogenase (NAD) (ICDHx), EC 1.1.1.286, 1.1.1.41
   Isocitrate + Nicotinamide adenine dinucleotide ⇌ 2-Oxoglutarate + CO2 + Nicotinamide adenine dinucleotide - reduced  (cytosol)
   Genes: k141_70_39

Fatty acid elongation
1. B-ketoacyl synthetase (palmitate, n-C16:0) (KAS8), EC 2.3.1.41, 2.3.1.85
   Acetyl-CoA + 20 H+ + 7 Malonyl CoA + 14 Nicotinamide adenine dinucleotide phosphate - reduced → 7 CO2 + 8 Coenzyme A + 6 H2O + Hexadecanoate (n-C16:0) + 14 Nicotinamide adenine dinucleotide phosphate  (cytosol)
   Genes: k141_60_22

L-alpha-aminoadipic acid (L-AAA) biosynthesis
1. R00457 (LAT)
   2-Oxoglutarate + L-Lysine ⇌ L 2 Aminoadipate 6 semialdehyde + L-Glutamate  (cytosol)

Laminarine Metabolism
1. Laminaribiase (LMN2)
   H2O + Laminaribiose → 2 D-Glucose  (cytosol)
   Genes: k141_39_4

Alternate Carbon
1. Manose epimerase (MANE)
   D-Mannose ⇌ D-Glucose  (cytosol)
   Genes: k141_4_76

Terpenoid backbone biosynthesis
1. MECDPDH4E
   2-C-methyl-D-erythritol 2,4-cyclodiphosphate + Reduced ferredoxin + H+ ⇌ Oxidized ferredoxin + 1-hydroxy-2-methyl-2-(E)-butenyl 4-diphosphate + H2O  (cytosol)
   Genes: k141_16_33
2. 2C-methyl-D-erythritol 2,4 cyclodiphosphate dehydratase (MECDPDH_syn)
   2-C-methyl-D-erythritol 2,4-cyclodiphosphate + Nicotinamide adenine dinucleotide phosphate - reduced → 1-hydroxy-2-methyl-2-(E)-butenyl 4-diphosphate + H2O + Nicotinamide adenine dinucleotide phosphate  (cytosol)
   Genes: k141_16_33

Cysteine and methionine metabolism
1. METRR
   L-Methionine ⇌ D-Methionine  (cytosol)

Inositol phosphate metabolism
1. 1D-myo-inositol-3-phosphate lyase (isomerizing) (MI3PS), EC 5.5.1.4
   D-Glucose 6-phosphate ⇌ 1D-myo-Inositol 3-phosphate  (cytosol)
2. 1D-myo-Inositol 3-phosphate phosphohydrolase (MI3PP), EC 3.1.3.25
   H2O + 1D-myo-Inositol 3-phosphate → Myo-Inositol + Phosphate  (cytosol)
   Genes: k141_23_34

Propanoate metabolism
1. (S)-Methylmalonate semialdehyde:NAD+ oxidoreductase (CoA-propanoylating) (MMTSAO), EC 1.2.1.27
   Coenzyme A + (S)-Methylmalonate semialdehyde + Nicotinamide adenine dinucleotide → CO2 + Nicotinamide adenine dinucleotide - reduced + Propanoyl-CoA  (cytosol)
2. Propionyl-CoA carboxylase (PPCOAC), EC 6.4.1.3
   ATP + Bicarbonate + Propanoyl-CoA → ADP + H+ + (S)-Methylmalonyl-CoA + Phosphate  (cytosol)
   Genes: k141_41_8 or (k141_41_7 and k141_41_8)

Mannitol Metabolism
1. Mannitol dehydrogenase (fructose) (MNLDH2), EC 1.1.1.11, 1.1.1.67
   D-Mannitol + Nicotinamide adenine dinucleotide → D-Fructose + H+ + Nicotinamide adenine dinucleotide - reduced  (cytosol)
   Genes: k141_36_35
2. Mannitol dehydrogenase (MNLDHr), EC 1.1.1.255
   D-Mannitol + Nicotinamide adenine dinucleotide ⇌ H+ + D-Mannose + Nicotinamide adenine dinucleotide - reduced  (cytosol)
   Genes: k141_36_35

Sulfur metabolism
1. Metanesulfonate reductase  NADPH2 (MSULR), EC 1.8.2.2
   Methanethiol + 3 H2O + 3 Nicotinamide adenine dinucleotide phosphate ⇌ 4 H+ + Methanesulfonate + 3 Nicotinamide adenine dinucleotide phosphate - reduced  (cytosol)
2. PAPSSH, EC 3.6.2.2
   2 H+ + Adenosine 3',5'-bisphosphate + Sulfate ⇌ H2O + 3'-Phosphoadenylyl sulfate  (cytosol)

Channel-type facilitator
1. Nitrite transport, extracellular (NARK)
   Nitrite [cytosol] ⇌ Nitrite [extracellular space]
2. Cation Diffusion Facilitator (Cdf) Tcdb:2.A.4.2.3 (r2465_1)
   Zinc [extracellular space] → Zinc [cytosol]
   Genes: k141_68_24

Other
1. Ammomnium proton dissociation (NH3c)
   H+ + Ammonia ⇌ Ammonium  (cytosol)
   Genes: none (spontaneous)

NO3 transport
1. Nitrate transport, extracellular (NO3t)
   Nitrate [extracellular space] ⇌ Nitrate [cytosol]

Biomass and maintenance functions
1. Nucleoside-triphosphatase (ATP) (NTP1), EC 3.6.1.15, 3.6.1.3, 3.6.1.5, 3.6.1.8, 3.6.3.1, 3.6.3.10, 3.6.3.11, 3.6.3.12, 3.6.3.14, 3.6.3.15, 3.6.3.16, 3.6.3.17, 3.6.3.18, 3.6.3.19, 3.6.3.2, 3.6.3.20, 3.6.3.21, 3.6.3.22, 3.6.3.23, 3.6.3.24, 3.6.3.25, 3.6.3.26, 3.6.3.27, 3.6.3.28, 3.6.3.29, 3.6.3.3, 3.6.3.30, 3.6.3.31, 3.6.3.32, 3.6.3.33, 3.6.3.34, 3.6.3.35, 3.6.3.36, 3.6.3.37, 3.6.3.38, 3.6.3.39, 3.6.3.4, 3.6.3.40, 3.6.3.41, 3.6.3.42, 3.6.3.43, 3.6.3.44, 3.6.3.46, 3.6.3.47, 3.6.3.48, 3.6.3.49, 3.6.3.5, 3.6.3.50, 3.6.3.51, 3.6.3.52, 3.6.3.53, 3.6.3.54, 3.6.3.6, 3.6.3.7, 3.6.3.8, 3.6.3.9, 3.6.4.1, 3.6.4.10, 3.6.4.11, 3.6.4.12, 3.6.4.13, 3.6.4.2, 3.6.4.3, 3.6.4.4, 3.6.4.5, 3.6.4.6, 3.6.4.7, 3.6.4.8, 3.6.4.9
   ATP + H2O → ADP + H+ + Phosphate  (cytosol)
   Genes: k141_60_29
2. ATP maintenance requirement (ATPM), EC 3.6.1.15, 3.6.1.3, 3.6.1.5
   ATP + H2O → ADP + H+ + Phosphate  (cytosol)

Nitrite metabolism
1. NTRARz
   Nitrate + Reduced thioredoxin → H2O + Nitrite + Oxidized thioredoxin  (cytosol)
   Genes: k141_24_2

ORN transport
1. Ornithine transport via ABC system (ORNabc), EC 3.6.3.21
   ATP [cytosol] + H2O [cytosol] + Ornithine [extracellular space] → ADP [cytosol] + H+ [cytosol] + Ornithine [cytosol] + Phosphate [cytosol]
   Genes: k141_16_52

Vitamin B6 metabolism
1. P52O
   2-Oxoglutarate + Pyridoxamine 5'-phosphate → D-Glutamate + Pyridoxal 5'-phosphate  (cytosol)
2. Pyridoxine:NADP+ 4-oxidoreductase (PYDXOR), EC 1.1.1.65
   H+ + Nicotinamide adenine dinucleotide phosphate - reduced + Pyridoxal → Nicotinamide adenine dinucleotide phosphate + Pyridoxine  (cytosol)
   Genes: k141_22_4

TCA cycle
1. Pyruvate carboxylase (PC), EC 6.4.1.1
   ATP + Bicarbonate + Pyruvate → ADP + H+ + Oxaloacetate + Phosphate  (cytosol)
   Genes: k141_41_7
2. Pyruvate dehydrogenase (dihydrolipoamide dehydrogenase) reversible (PDHcr), EC 1.8.1.4
   Dihydrolipoamide + Nicotinamide adenine dinucleotide → H+ + Lipoamide + Nicotinamide adenine dinucleotide - reduced  (cytosol)
   Genes: k141_46_96 or k141_47_53

Gluconeogenesis
1. Pyruvate dehydrogenase (lipoamide) (PDHa), EC 1.2.4.1
   H+ + Lipoamide + Pyruvate → S-Acetyldihydrolipoamide + CO2  (cytosol)
   Genes: k141_47_53
2. Pyruvate dehydrogenase (dihydrolipoamide) reversible (PDHbr), EC 2.3.1.12, 2.3.1.168
   S-Acetyldihydrolipoamide + Coenzyme A ⇌ Acetyl-CoA + Dihydrolipoamide  (cytosol)

Phenylalanine metabolism
1. Phenethylamine oxidase (PEAMNO), EC 1.4.3.21, 1.4.3.22, 1.4.3.4, 1.4.3.6
   H2O + O2 + Phenethylamine → Hydrogen peroxide + Ammonium + Phenylacetaldehyde  (cytosol)

Aromatic Compounds Degradation, Phenylacetyl CoA Catabolom
1. PhenylethylalcoholPQQ oxidoreductase (PEAOpp)
   Phenylethyl alcohol + Pyrroloquinoline-quinone + H+ → Phenylacetaldehyde + Reduced pyrroloquinoline-quinone  (periplasm)

Pyruvate metabolism/TCA Reactions
1. Phosphoenolpyruvate carboxylase (PEPC)
   Bicarbonate + Phosphoenolpyruvate → Oxaloacetate + Phosphate  (cytosol)
   Genes: k141_64_9

Phosphonate and phosphate metabolism
1. PHHL2
   Phosphonoacetaldehyde + H2O + H+ + Nicotinamide adenine dinucleotide → Nicotinamide adenine dinucleotide - reduced + Phosphonoacetate  (cytosol)
   Genes: k141_11_41
2. PHHL
   H2O + Phosphonoacetate ⇌ Acetate + 3 H+ + Phosphate  (cytosol)

Calvin cycle/Pentose phosphate pathway
1. Phosphoketolase (fructose-6-phosphate utilizing) (PKETF)
   D-Fructose 6-phosphate + Phosphate → Acetyl phosphate + D-Erythrose 4-phosphate + H2O  (cytosol)
   Genes: k141_55_24

Inorganic polyphosphates metabolism
1. Polyphosphate utilization  GDP dependent (PPK50_B)
   47 GDP + Polyphosphate 50 → 47 GTP + Inorganic triphosphate  (cytosol)
   Genes: k141_9_15
2. Polyphosphate kinase  PolyP synthesis (PPK50r)
   47 ATP + Inorganic triphosphate ⇌ 47 ADP + Polyphosphate 50  (cytosol)
   Genes: k141_9_15

Translation
1. Pseudouridylate synthase (PSUDS)
   Alpha-D-Ribose 5-phosphate + Uracil → H2O + Pseudouridine 5 phosphate  (cytosol)
   Genes: k141_14_18 or k141_16_7

Raffinose Metabolism
1. Raffinose hydrolyzing enzyme (RAFH), EC 3.2.1.26
   H2O + Raffinose → D-Fructose + Melibiose  (cytosol)
   Genes: k141_16_26

Alternate Carbon source
1. Raffinose hydrolase (RAFHpp), EC 3.2.1.26
   H2O + Raffinose → D-Fructose + Melibiose  (periplasm)
   Genes: k141_16_26

Oxidoreduction of electron transfer metabolites
1. Succinyl-coA reductase (NADPH) (SSCOARy), EC 1.2.1.76
   H+ + Nicotinamide adenine dinucleotide phosphate - reduced + Succinyl-CoA ⇌ Coenzyme A + Nicotinamide adenine dinucleotide phosphate + Succinic semialdehyde  (cytosol)
   Genes: k141_47_5

Thiamin Biosynthesis
1. THZSN
   L-Cysteine + 1-deoxy-D-xylulose + L-Tyrosine → 4-Hydroxy-benzyl alcohol + 4-Methyl-5-(2-hydroxyethyl)-thiazole + CO2 + H2O + 2 H+ + Ammonium + Pyruvate  (cytosol)
   Genes: k141_46_76

Aminosugar metabolism
1. UDP-N-acetyl-D-glucosamine 2-epimerase (Hydrolysis) (UAG2EMA), EC 3.2.1.183, 5.1.3.14, 5.1.3.7
   H2O + UDP-N-acetyl-D-glucosamine ⇌ N-Acetyl-D-mannosamine + H+ + UDP  (cytosol)
   Genes: k141_28_27
2. UDP-N-acetylglucosamine 4-epimerase (UAG4Ei), EC 5.1.3.2, 5.1.3.7
   UDP-N-acetyl-D-glucosamine ⇌ UDP-N-acetyl-D-galactosamine  (cytosol)
   Genes: k141_57_9

Peptidoglycan Metabolism
1. UDP-N-acetylglucosamine-N-acetylmuramyl-(pentapeptide)pyrophosphoryl-undecaprenol N-acetylglucosamine transferase (UAGPT2), EC 2.4.1.227
   Undecaprenyl-diphospho-N-acetylmuramoyl-L-alanyl-gamma-D-glutamyl-L-lysyl-D-alanyl-D-alanine + UDP-N-acetyl-D-glucosamine → H+ + Undecaprenyl-diphospho-N-acetylmuramoyl-(N-acetylglucosamine)-L-alanyl-gamma-D-glutamyl-L-lysyl-D-alanyl-D-alanine + UDP  (cytosol)
   Genes: k141_0_6